# Sulfur cycle - Pseudomonas fragi
KEGG pathway pfz01320
Organism: Pseudomonas fragi (Prokaryotes > Bacteria > other Gammaproteobacteria > Pseudomonas)
Projected from a reference pathway through KEGG orthologs, so not all of it need apply to this organism.
Only part of this genome's gene assignments is listed here.
Class: Pathway map

Sulfur is one of the six most common chemical elements CHNOPS that constitute living organisms. This map shows a biogeochemical cycle of sulfur compounds and how different microorganisms are responsible for chemical transformations under different environments including atmospheric, hydrospheric and lithospheric environments. Details of chemical reactions and responsible enzymes are shown in map00920 for Sulfur metabolism. Here chemical transformations are represented by KEGG modules, including sulfur reduction from elemental sulfur to hydrogen sulfide by sulfur-reducing bacteria and archaea, sulfide oxidation from hydrogen sulfide to elemental sulfur by sulfur-oxidizing phototrophs, sulfur oxidataion from thiosulfate to sulfate by sulfur-oxidizing chemotrophs, dissimilatory sulfate reduction by sulfate-reducing bacteria and archaea, and assimilatory sulfate reduction by both prokaryotes and eukaryotes excluding animals.

Assimilatory sulfate reduction, sulfate => H2S (module M00176, complete in this genome):
1. Sulfate => Adenylyl sulfate. ATP + Sulfate <=> Diphosphate + Adenylyl sulfate (R00529, EC 2.7.7.4). Catalysed by bifunctional enzyme CysN/CysC: AV641_18800; sulfate adenylyltransferase subunit 2: AV641_18805.
2. Adenylyl sulfate => 3'-Phosphoadenylyl sulfate. ATP + Adenylyl sulfate <=> ADP + 3'-Phosphoadenylyl sulfate (R00509, EC 2.7.1.25). Catalysed by bifunctional enzyme CysN/CysC: AV641_18800.
3. 3'-Phosphoadenylyl sulfate => Sulfite. Thioredoxin + 3'-Phosphoadenylyl sulfate <=> Thioredoxin disulfide + Sulfite + Adenosine 3',5'-bisphosphate (R02021, EC 1.8.4.8). Catalysed by phosphoadenosine phosphosulfate reductase: AV641_06275.
4. Sulfite => Hydrogen sulfide. Hydrogen sulfide + 3 NADP+ + 3 H2O <=> Sulfite + 3 NADPH + 3 H+ (R00858, EC 1.8.1.2). Catalysed by sulfite reductase (NADPH) flavoprotein alpha-component: AV641_03830; sulfite reductase (NADPH) hemoprotein beta-component: AV641_10775.

Further reactions:
* Thiosulfate => Tetrathionate. 2 Thiosulfate + 2 Ferricytochrome c <=> Tetrathionate + 2 Ferrocytochrome c (R00029, EC 1.8.2.2). Catalysed by thiosulfate dehydrogenase: AV641_10125, AV641_11750.
* Hydrogen sulfide => L-Cysteine. O-Acetyl-L-serine + Hydrogen sulfide <=> L-Cysteine + Acetate (R00897, EC 2.5.1.47). Catalysed by cysteine synthase: AV641_15785.

Modules complete in this genome:
* Cysteine biosynthesis, serine => cysteine (M00021)
* Assimilatory sulfate reduction, sulfate => H2S (M00176)
